One subsystem of Path2Models BMID000000140661, a genome-scale metabolic model of Acinetobacter baumannii (strain SDF): 21 reactions and 38 genes.
The model assigns no subsystems; reactions are grouped by the KEGG pathway of their KEGG reaction, so a group may be only a fragment of its pathway. Arrows are two-way because the pipeline did not curate directions.

1. Acetyl-CoA:acetyl-CoA C-acetyltransferase, EC 2.3.1.16, 2.3.1.9
   CoA + acetoacetyl-CoA(4-) ⇌ 2 acetyl-CoA(4-)  (intracellular)
   Genes: ABSDF0591 or ABSDF0602 or ABSDF2214

2. R05586, EC 2.3.1.-
   CoA + 3-oxopimeloyl-CoA(5-) ⇌ acetyl-CoA(4-) + glutaryl-CoA(5-)  (intracellular)
   Genes: ABSDF0587 or ABSDF1111 or ABSDF1999 or ABSDF2022 or ABSDF2151 or ABSDF2269

3. Succinyl-CoA:acetyl-CoA C-acyltransferase, EC 2.3.1.-, 2.3.1.16, 2.3.1.174
   CoA + 3-oxoadipyl-CoA(5-) ⇌ acetyl-CoA(4-) + succinyl-CoA(5-)  (intracellular)
   Genes: ABSDF3221

4. acetaldehyde:NAD+ oxidoreductase (CoA-acetylating), EC 1.2.1.10
   H(+) + NADH(2-) + acetyl-CoA(4-) ⇌ CoA + acetaldehyde + NAD(+)  (intracellular)

5. R05621, EC 1.14.12.10
   H(+) + NADH(2-) + benzoate + dioxygen ⇌ (1R,6S)-1,6-dihydroxycyclohexa-2,4-diene-1-carboxylate + NAD(+)  (intracellular)
   Genes: ABSDF1497 or MetaCyc_GCL9_2921_MONOMER

6. R05622, EC 1.14.12.10
   H(+) + benzoate + dioxygen + NADPH ⇌ (1R,6S)-1,6-dihydroxycyclohexa-2,4-diene-1-carboxylate + NADP(+)  (intracellular)
   Genes: ABSDF1497

7. (1R,6S)-1,6-dihydroxycyclohexa-2,4-diene-1-carboxylate:NAD+ oxidoreductase (decarboxylating), EC 1.3.1.25
   NADH(2-) + CO(2) + catechol ⇌ (1R,6S)-1,6-dihydroxycyclohexa-2,4-diene-1-carboxylate + NAD(+)  (intracellular)

8. (S)-3-Hydroxybutanoyl-CoA:NADP+ oxidoreductase, EC 1.1.1.157, 1.1.1.35
   H(+) + acetoacetyl-CoA(4-) + NADPH ⇌ (S)-3-hydroxybutanoyl-CoA(4-) + NADP(+)  (intracellular)
   Genes: ABSDF0590 or ABSDF3220

9. (S)-3-Hydroxybutanoyl-CoA hydro-lyase, EC 4.2.1.-, 4.2.1.116, 4.2.1.17, 4.2.1.55
   H2O + crotonoyl-CoA(4-) ⇌ (S)-3-hydroxybutanoyl-CoA(4-)  (intracellular)
   Genes: ABSDF0590 or ABSDF3220

10. Succinyl-CoA:3-oxoadipate CoA-transferase, EC 2.8.3.6
   3-oxoadipate + succinyl-CoA(5-) ⇌ 3-oxoadipyl-CoA(5-) + succinate(2-)  (intracellular)
   Genes: ABSDF1997 or ABSDF1998 or ABSDF2023 or ABSDF2024

11. Protocatechuate:oxygen 3,4-oxidoreductase (decyclizing), EC 1.13.11.3
   2 H(+) + 3-carboxy-cis,cis-muconate(3-) ⇌ 3,4-dihydroxybenzoate + dioxygen  (intracellular)
   Genes: ABSDF2016 or ABSDF2017 or MetaCyc_GCL9_3394_MONOMER or MetaCyc_GCL9_3395_MONOMER

12. Catechol:oxygen 1,2-oxidoreductase(decyclizing), EC 1.13.11.1
   2 H(+) + cis,cis-muconate ⇌ catechol + dioxygen  (intracellular)
   Genes: ABSDF1996 or MetaCyc_GCL9_2941_MONOMER

13. 2-Carboxy-2,5-dihydro-5-oxofuran-2-acetate lyase (decyclizing), EC 5.5.1.2
   H(+) + 3-carboxy-cis,cis-muconate(3-) ⇌ 2-(carboxylatomethyl)-5-oxo-2,5-dihydro-2-furoate(2-)  (intracellular)
   Genes: ABSDF2021 or MetaCyc_GCL9_3390_MONOMER

14. 4-Carboxymuconolactone carboxy-lyase, EC 4.1.1.44
   H(+) + 2-(carboxylatomethyl)-5-oxo-2,5-dihydro-2-furoate(2-) ⇌ CO(2) + 5-oxo-4,5-dihydro-2-furylacetate  (intracellular)
   Genes: ABSDF1189 or ABSDF2018 or MetaCyc_GCL9_1457_MONOMER or MetaCyc_GCL9_3391_MONOMER

15. 4-carboxymethylbut-3-en-4-olide enol-lactonohydrolase, EC 3.1.1.24
   H2O + 5-oxo-4,5-dihydro-2-furylacetate ⇌ H(+) + 3-oxoadipate  (intracellular)
   Genes: ABSDF2000 or ABSDF2020 or MetaCyc_GCL9_2944_MONOMER or MetaCyc_GCL9_3392_MONOMER

16. 5-oxo-2,5-dihydrofuran-2-acetate delta3-delat2-isomerase, EC 5.3.3.4
   5-oxo-2,5-dihydro-2-furylacetate ⇌ 5-oxo-4,5-dihydro-2-furylacetate  (intracellular)
   Genes: ABSDF1995 or MetaCyc_GCL9_2943_MONOMER

17. Glutaconyl-1-CoA carboxy-lyase, EC 1.3.8.6, 4.1.1.70
   H(+) + trans-glutaconyl-CoA ⇌ CO(2) + crotonoyl-CoA(4-)  (intracellular)

18. 2,5-Dihydro-5-oxofuran-2-acetate lyase (decyclizing), EC 5.5.1.1
   H(+) + cis,cis-muconate ⇌ 5-oxo-2,5-dihydro-2-furylacetate  (intracellular)
   Genes: ABSDF1994 or MetaCyc_GCL9_2942_MONOMER

19. 2-pyrone-4,6-dicarboxylate lactonohydrolase, EC 3.1.1.57
   H(+) + (1E)-4-oxobut-1-ene-1,2,4-tricarboxylate ⇌ 2-oxo-2H-pyran-4,6-dicarboxylate + H2O  (intracellular)

20. 4-carboxy-4-hydroxy-2-oxoadipate oxaloacetate-lyase (pyruvate-forming), EC 4.1.3.17, 4.1.3.-
   pyruvate + oxaloacetate ⇌ 2-hydroxy-4-oxobutane-1,2,4-tricarboxylate  (intracellular)

21. R04399, EC 4.2.1.-, 4.2.1.83
   (1E)-4-oxobut-1-ene-1,2,4-tricarboxylate + H2O ⇌ 2-hydroxy-4-oxobutane-1,2,4-tricarboxylate  (intracellular)

Subsystem: Benzoate degradation